Cardiolipin Biosynthesis CL(20:4(5Z,8Z,11Z,14Z)/20:5(5Z,8Z,11Z,14Z,17Z)/20:3(11Z,14Z,17Z)/18:2(9Z,12Z)) (SMP0251999)

Organism: Homo sapiens
Category: Metabolite Pathway / Metabolic

Description
Cardiolipin (CL) is an important component of the inner mitochondrial membrane where it constitutes about 20% of the total lipid composition. It is essential for the optimal function of numerous enzymes that are involved in mitochondrial energy metabolism (Wikipedia). Cardiolipin biosynthesis occurs mainly in the mitochondria, but there also exists an alternative synthesis route for CDP-diacylglycerol that takes place in the endoplasmic reticulum. This second route may supplement this pathway. All membrane-localized enzymes are coloured dark green in the image. First, dihydroxyacetone phosphate (or glycerone phosphate) from glycolysis is used by the cytosolic enzyme glycerol-3-phosphate dehydrogenase [NAD(+)] to synthesize sn-glycerol 3-phosphate. Second, the mitochondrial outer membrane enzyme glycerol-3-phosphate acyltransferase esterifies an acyl-group to the sn-1 position of sn-glycerol 3-phosphate to form 1-acyl-sn-glycerol 3-phosphate (lysophosphatidic acid or LPA). Third, the enzyme 1-acyl-sn-glycerol-3-phosphate acyltransferase converts LPA into phosphatidic acid (PA or 1,2-diacyl-sn-glycerol 3-phosphate) by esterifying an acyl-group to the sn-2 position of the glycerol backbone. PA is then transferred to the inner mitochondrial membrane to continue cardiolipin synthesis. Fourth, magnesium-dependent phosphatidate cytidylyltransferase catalyzes the conversion of PA into CDP-diacylglycerol. Fifth, CDP-diacylglycerol--glycerol-3-phosphate 3-phosphatidyltransferase synthesizes phosphatidylglycerophosphate (PGP). Sixth, phosphatidylglycerophosphatase and protein-tyrosine phosphatase dephosphorylates PGP to form phosphatidylglycerol (PG). Last, cardiolipin synthase catalyzes the synthesis of cardiolipin by transferring a phosphatidyl group from a second CDP-diacylglycerol to PG. It requires a divalent metal cation cofactor.

Reactions among these elements
1. Dihydroxyacetone phosphate + NADH => Glycerol 3-phosphate + NAD; catalyst: Glycerol-3-phosphate dehydrogenase [NAD(+)], cytoplasmic (GPD1)
2. CDP-DG(20:4(5Z,8Z,11Z,14Z)/20:5(5Z,8Z,11Z,14Z,17Z)) + Glycerol 3-phosphate => PGP(20:4(5Z,8Z,11Z,14Z)/20:5(5Z,8Z,11Z,14Z,17Z)) + Cytidine monophosphate; catalyst: CDP-diacylglycerol--glycerol-3-phosphate 3-phosphatidyltransferase, mitochondrial
3. Arachidonyl-CoA + Glycerol 3-phosphate => Coenzyme A + LysoPA(20:4(5Z,8Z,11Z,14Z)/0:0); catalyst: Glycerol-3-phosphate acyltransferase (GPAM)
4. LysoPA(20:4(5Z,8Z,11Z,14Z)/0:0) + Eicosapentaenoyl-CoA => Coenzyme A + PA(20:4(5Z,8Z,11Z,14Z)/20:5(5Z,8Z,11Z,14Z,17Z)); catalyst: 1-Acyl-sn-glycerol-3-phosphate acyltransferase epsilon

Proteins
Glycerol-3-phosphate dehydrogenase [NAD(+)], cytoplasmic (GPD1, P21695); 1-Acyl-sn-glycerol-3-phosphate acyltransferase epsilon (AGPAT5, Q9NUQ2); Phosphatidate cytidylyltransferase 2 (CDS2, O95674); CDP-diacylglycerol--glycerol-3-phosphate 3-phosphatidyltransferase, mitochondrial (PGS1, Q32NB8); Phosphatidylglycerophosphatase and protein-tyrosine phosphatase 1 (PTPMT1, Q8WUK0); Cardiolipin synthase (CRLS1, Q9UJA2); Glycerol-3-phosphate acyltransferase

Genes in the diagram
GPAM

Metabolites
Arachidonyl-CoA; CDP-DG(20:4(5Z,8Z,11Z,14Z)/20:5(5Z,8Z,11Z,14Z,17Z)); Coenzyme A; Cytidine monophosphate; Cytidine triphosphate; Dihydroxyacetone phosphate; Eicosapentaenoyl-CoA; Glycerol 3-phosphate; Hydrogen Ion; LysoPA(20:4(5Z,8Z,11Z,14Z)/0:0); NAD; NADH; PA(20:4(5Z,8Z,11Z,14Z)/20:5(5Z,8Z,11Z,14Z,17Z)); PG(16:0/16:0); PGP(20:4(5Z,8Z,11Z,14Z)/20:5(5Z,8Z,11Z,14Z,17Z)); Phosphate; Pyrophosphate; Water

References
PMID 16678169, PMID 21173190, PMID 22409430, PMID 16460752, PMID 24549054, PMID 7772607, PMID 14702039, PMID 17974005